Path2Models BMID000000140418: Reactions with no subsystem (part 1 of 4)
Organism: Acetohalobium arabaticum (strain ATCC 49924 / DSM 5501 / Z-7288)
564 reactions and 346 genes.

1. Cystathionine L-homocysteine-lyase (deaminating) (MNXR14767_i), EC 4.4.1.8
   H2O + cystathionine ⇌ homocysteine zwitterion + NH4(+) + pyruvate  (intracellular)
   Genes: Acear_2286

2. MNXR2930_i, EC 2.1.1.10
   H(+) + 2 L-methionine zwitterion ⇌ S-methyl-L-methionine zwitterion + homocysteine zwitterion  (intracellular)
   Genes: MetaCyc_GHPK_1139_MONOMER

3. MNXR20390_i, EC 2.1.2.10
   a [glycine-cleavage complex H protein] N6-aminomethyldihydrolipoyl-L-lysine + (6S)-5,6,7,8-tetrahydrofolate ⇌ a [glycine-cleavage complex H protein] N6-dihydrolipoyl-L-lysine + NH4(+) + (6R)-5,10-methylenetetrahydrofolate  (intracellular)

4. MNXR23378_i, EC 1.8.1.4
   H(+) + NADH(2-) + a [glycine-cleavage complex H protein] N6-lipoyl-L-lysine ⇌ a [glycine-cleavage complex H protein] N6-dihydrolipoyl-L-lysine + NAD(+)  (intracellular)

5. pyruvate:NAD+ 2-oxidoreductase (CoA-acetylating) (MNXR4132_i), EC 1.2.1.-, 1.2.1.51, 1.2.4.1, 1.8.1.4, 2.3.1.12
   CoA + pyruvate + NAD(+) ⇌ NADH(2-) + CO(2) + acetyl-CoA(4-)  (intracellular)
   Genes: Acear_0034 or Acear_0035 or Acear_0036 or Acear_0037 or Acear_0640 or MetaCyc_GHPK_687_MONOMER

6. Acetyl-CoA:carbon-dioxide ligase (ADP-forming) (MNXR48676_i), EC 6.4.1.2
   acetyl-CoA(4-) + Carboxybiotin-carboxyl-carrier protein ⇌ malonyl-CoA(5-) + Holo-[carboxylase]  (intracellular)
   Genes: Acear_1743 or Acear_1862 or Acear_1863

7. biotin-carboxyl-carrier-protein:carbon-dioxide ligase (ADP-forming) (MNXR48675_i), EC 6.3.4.14
   ATP + bicarbonate + Holo-[carboxylase] ⇌ Carboxybiotin-carboxyl-carrier protein + ADP + phosphate  (intracellular)
   Genes: Acear_1743 or Acear_1862 or Acear_1863

8. acetyl-CoA:corrinoid protein O-acetyltransferase (MNXR60793_i), EC 2.3.1.169
   H(+) + acetyl-CoA(4-) + corrinoid ⇌ CoA + carbon monoxide(1+) + Methyl-Co(III) corrinoid protein  (intracellular)
   Genes: Acear_1299 or Acear_1304 or Acear_1305

9. R09317 (MNXR61100_i), EC 1.2.7.4, 1.2.99.2, 2.3.1.169
   H2O + acetyl-CoA(4-) + corrinoid ⇌ H(+) + CoA + CO(2) + 2 e(-) + Methyl-Co(III) corrinoid protein  (intracellular)
   Genes: Acear_1304 or Acear_1305

10. MNXR64198_i
   thioredoxin ⇌ thioredoxin disulfide + 2 e(-)  (intracellular)

11. O3-acetyl-L-serine:thiosulfate 2-amino-2-carboxyethyltransferase (reducing, L-cysteine-forming) (MNXR15807_i), EC 2.5.1.47, 2.5.1.49, 4.2.99.8
   H(+) + thioredoxin + trioxidosulfanidosulfate(1-) + O-acetyl-L-serine zwitterion ⇌ thioredoxin disulfide + acetate + L-cysteine zwitterion + HSO(3)(-)  (intracellular)
   Genes: Acear_1962 or Acear_1146

12. citrate oxaloacetate-lyase (forming acetate from the pro-S carboxymethyl group of citrate) (MNXR1171_i), EC 4.1.3.6
   citrate ⇌ acetate + oxaloacetate  (intracellular)
   Genes: Acear_0522

13. O-acetyl-L-homoserine:methanethiol 3-amino-3-carboxypropyltransferase (MNXR585_i), EC 2.5.1.49, 4.2.99.10
   H(+) + acetate + L-methionine zwitterion ⇌ methanethiol + O-acetyl-L-homoserine zwitterion  (intracellular)
   Genes: MetaCyc_GHPK_1213_MONOMER

14. RXN-14007
   1-methylthio-xylulose 5-phosphate: C6H11O7PS + 2 H(+) ⇌ 1-deoxy-D-xylulose 5-phosphate(2-) + methanethiol  (intracellular)

15. R07464 (MNXR17318_i)
   4-methyl-5-(2-phosphonatooxyethyl)thiazole(2-) ⇌ C15815 + 1-deoxy-D-xylulose 5-phosphate(2-) + L-tyrosine zwitterion  (intracellular)
   Genes: Acear_1571 or Acear_1233 or Acear_1572

16. R07465 (MNXR17319_i)
   2-iminoacetate + C15815 + L-tyrosine zwitterion ⇌ 4-methyl-5-(2-phosphonatooxyethyl)thiazole(2-)  (intracellular)
   Genes: Acear_1571

17. MNXR24802_i, EC 2.8.1.10
   2-iminoacetate + 1-deoxy-D-xylulose 5-phosphate(2-) + a thiocarboxy-adenylated-[ThiS-Protein] ⇌ a ThiS sulfur-carrier protein + 2 H2O + (R,Z)- 2-(2-carboxy-4-methylthiazol-5(2H)-ylidene)ethyl phosphate  (intracellular)

18. MNXR24017_i, EC 2.7.7.73
   diphosphate(3-) + a carboxy-adenylated-[ThiS sulfur-carrier protein] ⇌ a ThiS sulfur-carrier protein + ATP  (intracellular)

19. MNXR62641_i, EC 2.5.1.3
   2 H(+) + 2-Methyl-4-amino-5-hydroxymethylpyrimidine diphosphate + (R,Z)- 2-(2-carboxy-4-methylthiazol-5(2H)-ylidene)ethyl phosphate ⇌ diphosphate(3-) + CO(2) + thiamine(1+) monophosphate(2-)  (intracellular)
   Genes: MetaCyc_GHPK_1655_MONOMER or MetaCyc_GHPK_2131_MONOMER

20. 2-Oxoglutarate dehydrogenase complex (MNXR595_i), EC 1.2.1.52, 1.2.4.2, 1.8.1.4, 2.3.1.61
   CoA + 2-oxoglutarate + NAD(+) ⇌ NADH(2-) + CO(2) + succinyl-CoA(5-)  (intracellular)
   Genes: Acear_0453 or Acear_0454 or Acear_0455 or Acear_0456 or Acear_0640

21. 2-oxoglutarate:[dihydrolipoyllysine-residue succinyltransferase]-lipoyllysine 2-oxidoreductase (decarboxylating, acceptor-succinylating) (MNXR48458_i), EC 1.2.4.2
   2 H(+) + 2-oxoglutarate + Enzyme N6-(lipoyl)lysine ⇌ CO(2) + [Dihydrolipoyllysine-residue succinyltransferase] S-succinyldihydrolipoyllysine  (intracellular)
   Genes: Acear_0453 or Acear_0454 or Acear_0455 or Acear_0456 or Acear_0640

22. R09094 (MNXR55423_i)
   H(+) + formate ⇌ CO(2) + H2  (intracellular)
   Genes: Acear_2299 or MetaCyc_GHPK_1051_MONOMER or MetaCyc_GHPK_682_MONOMER

23. RXN-13158.c (MNXR5662_i), EC 1.1.1.85
   NAD(+) + (2R,3S)-3-isopropylmalate(2-) ⇌ NADH(2-) + CO(2) + 4-methyl-2-oxopentanoate  (intracellular)
   Genes: Acear_0211 or MetaCyc_GHPK_237_MONOMER

24. MNXR61480_i, EC 1.2.7.3
   CO(2) + 2 reduced ferredoxin + succinyl-CoA ⇌ CoA + 2 oxidized ferredoxin + 2-oxoglutarate  (intracellular)
   Genes: MetaCyc_GHPK_494_MONOMER or MetaCyc_GHPK_495_MONOMER

25. MNXR3069_i, EC 1.1.1.42
   D-threo-isocitrate(3-) + NADP(+) ⇌ CO(2) + 2-oxoglutarate + NADPH  (intracellular)
   Genes: MetaCyc_GHPK_2137_MONOMER

26. L-glutamate:ferredoxin oxidoreductase (deaminating) (MNXR61343_i), EC 1.4.7.1
   3 H(+) + NH4(+) + 2 reduced ferredoxin + 2-oxoglutarate ⇌ 2 oxidized ferredoxin + H2O + L-glutamate  (intracellular)
   Genes: MetaCyc_GHPK_2074_MONOMER

27. hydrogen:ferredoxin oxidoreductase (MNXR56779_i), EC 1.12.7.2, 1.12.99.-
   2 H(+) + reduced ferredoxin ⇌ oxidized ferredoxin + H2  (intracellular)

28. aldehyde:ferredoxin oxidoreductase (MNXR57133_i), EC 1.2.7.5
   3 H(+) + 2 reduced ferredoxin + fatty acid anion ⇌ 2 oxidized ferredoxin + H2O + aldehyde  (intracellular)
   Genes: MetaCyc_GHPK_1016_MONOMER or MetaCyc_GHPK_1044_MONOMER or MetaCyc_GHPK_1567_MONOMER or MetaCyc_GHPK_1597_MONOMER

29. MNXR57132_i, EC 1.2.7.4
   H(+) + CO(2) + reduced ferredoxin ⇌ oxidized ferredoxin + H2O + carbon monoxide  (intracellular)
   Genes: MetaCyc_GHPK_1368_MONOMER or MetaCyc_GHPK_1371_MONOMER or MetaCyc_GHPK_1373_MONOMER

30. MNXR58298_i, EC 1.2.99.2
   H2O + carbon monoxide + an oxidized electron acceptor ⇌ CO(2) + AH2  (intracellular)
   Genes: MetaCyc_GHPK_1050_MONOMER

31. MNXR62055_i, EC 1.14.-.-
   H2O + 3-demethylubiquinol-8 + an oxidized electron acceptor ⇌ 5-methoxy-2-methyl-3-octaprenylhydroquinone + AH2 + dioxygen  (intracellular)

32. MNXR36762_i, EC 2.1.1.201
   H(+) + 5-methoxy-2-methyl-3-octaprenylhydroquinone + S-adenosyl-L-homocysteine ⇌ S-adenosyl-L-methionine + 6-methoxy-2-octaprenylhydroquinone  (intracellular)
   Genes: MetaCyc_GHPK_585_MONOMER

33. MNXR36761_i, EC 1.14.13.-
   H2O + NADP(+) + 6-methoxy-2-octaprenylhydroquinone ⇌ H(+) + 2-methoxy-6-(all-trans-octaprenyl)phenol + dioxygen + NADPH  (intracellular)

34. MNXR61914_i, EC 1.9.3.1
   2 H2O + 4 ferricytochrome c ⇌ 4 a reduced c-type cytochrome + dioxygen  (intracellular)

35. MNXR61449_i, EC 1.10.2.2
   2 a reduced c-type cytochrome + L-glutamine residue ⇌ an ubiquinol + 2 ferricytochrome c  (intracellular)

36. MNXR63912_i, EC 1.6.5.3, 1.6.5.9
   H(+) + NADH(2-) + L-glutamine residue ⇌ an ubiquinol + NAD(+)  (intracellular)
   Genes: MetaCyc_GHPK_1165_MONOMER or MetaCyc_GHPK_1166_MONOMER

37. MNXR63948_i, EC 1.3.5.2, 1.3.99.11
   (S)-dihydroorotate + L-glutamine residue ⇌ an ubiquinol + orotate  (intracellular)
   Genes: MetaCyc_GHPK_500_MONOMER

38. MNXR62045_i, EC 1.6.5.3
   5 H(+) + NADH(2-) + L-glutamine residue ⇌ 4 H(+) + an ubiquinol + NAD(+)  (intracellular)
   Genes: MetaCyc_GHPK_1165_MONOMER or MetaCyc_GHPK_1166_MONOMER or MetaCyc_GHPK_294_MONOMER or MetaCyc_GHPK_1048_MONOMER

39. MNXR63900_i, EC 1.1.5.3
   L-glutamine residue + sn-glycerol 3-phosphate(2-) ⇌ an ubiquinol + glycerone phosphate  (intracellular)

40. MNXR64189_i, EC 1.3.5.1
   succinate(2-) + L-glutamine residue ⇌ an ubiquinol + fumarate(2-)  (intracellular)
   Genes: MetaCyc_GHPK_2036_MONOMER

41. MNXR22505_i, EC 4.3.2.1
   L-canavanine + fumarate(2-) ⇌ canavaninosuccinate  (intracellular)
   Genes: MetaCyc_GHPK_1610_MONOMER

42. MNXR20784_i, EC 6.3.4.5
   H(+) + canavaninosuccinate + diphosphate(3-) + AMP ⇌ O-ureidohomoserine + ATP + L-aspartate(1-)  (intracellular)
   Genes: MetaCyc_GHPK_1612_MONOMER

43. MNXR52112_i, EC 1.3.5.4
   succinate(2-) + a menaquinone ⇌ a menaquinol + fumarate(2-)  (intracellular)
   Genes: MetaCyc_GHPK_2036_MONOMER or MetaCyc_GHPK_2054_MONOMER

44. MNXR52452_i, EC 1.1.5.4
   a menaquinol + oxaloacetate ⇌ a menaquinone + (S)-malate  (intracellular)

45. MNXR63898_i, EC 1.12.99.6
   2 H(+) + H2 + a menaquinone ⇌ 2 H(+) + a menaquinol  (intracellular)
   Genes: MetaCyc_GHPK_707_MONOMER or MetaCyc_GHPK_706_MONOMER

46. MNXR63934_i, EC 1.3.5.3
   protoporphyrinogen(2-) + 3 a menaquinone ⇌ 3 a menaquinol + Protoporphyrin  (intracellular)

47. succinate:acceptor oxidoreductase (MNXR56677_i), EC 1.3.99.1
   AH2 + fumarate(2-) ⇌ succinate(2-) + an oxidized electron acceptor  (intracellular)
   Genes: MetaCyc_GHPK_2036_MONOMER or MetaCyc_GHPK_2054_MONOMER

48. MNXR63289_i
   H(+) + 2-acetyllactate + an oxidized electron acceptor ⇌ CO(2) + butane-2,3-dione + AH2  (intracellular)

49. AMP,sulfite:acceptor oxidoreductase (adenosine-5'-phosphosulfate-forming) (MNXR56711_i), EC 1.8.99.2
   2 H(+) + AMP + HSO(3)(-) + an oxidized electron acceptor ⇌ AH2 + adenosine 5'-phosphosulfate  (intracellular)
   Genes: MetaCyc_GHPK_2054_MONOMER

50. (R)-2-hydroxy-acid:acceptor 2-oxidoreductase (MNXR56597_i), EC 1.1.99.6
   pyruvate + AH2 ⇌ (R)-lactate + an oxidized electron acceptor  (intracellular)
   Genes: MetaCyc_GHPK_1012_MONOMER

51. hydrogen:(acceptor) oxidoreductase (MNXR57817_i), EC 1.12.1.2, 1.12.2.1, 1.12.99.6
   AH2 ⇌ an oxidized electron acceptor + H2  (intracellular)
   Genes: MetaCyc_GHPK_706_MONOMER

52. MNXR57578_i, EC 4.1.99.19
   2 H(+) + 2-iminoacetate + 5'-deoxyadenosine + L-methionine zwitterion + 4-methylphenol + an oxidized electron acceptor ⇌ S-adenosyl-L-methionine + AH2 + L-tyrosine zwitterion  (intracellular)
   Genes: MetaCyc_GHPK_1654_MONOMER

53. NADH:acceptor oxidoreductase (MNXR56309_i), EC 1.6.99.3, 1.6.99.5
   H(+) + NADH(2-) + an oxidized electron acceptor ⇌ AH2 + NAD(+)  (intracellular)
   Genes: MetaCyc_GHPK_296_MONOMER or MetaCyc_GHPK_1049_MONOMER or MetaCyc_GHPK_1966_MONOMER or MetaCyc_GHPK_2385_MONOMER

54. MNXR20330_i, EC 1.3.1.9
   H(+) + NADH(2-) + a trans-2-enoyl-[acyl-carrier protein] ⇌ a 2,3,4-saturated fatty acyl-[acp] + NAD(+)  (intracellular)

55. MNXR20331_i, EC 1.3.1.10
   H(+) + a trans-2-enoyl-[acyl-carrier protein] + NADPH ⇌ NADP(+) + a 2,3,4-saturated fatty acyl-[acp]  (intracellular)

56. MNXR63931_i, EC 2.3.1.51
   a 1,2-diacylglycerol-3-phosphate + holo-[acyl-carrier protein] ⇌ 1-acyl-sn-glycerol 3-phosphate + a 2,3,4-saturated fatty acyl-[acp]  (intracellular)

57. MNXR37894_i, EC 2.3.1.-
   1-acyl-sn-glycerol 3-phosphate + phosphate ⇌ acyl monophosphate + sn-glycerol 3-phosphate(2-)  (intracellular)
   Genes: MetaCyc_GHPK_1113_MONOMER

58. MNXR63780_i
   phosphate + acyl-[acyl-carrier protein] ⇌ acyl monophosphate + holo-[acyl-carrier protein]  (intracellular)

59. Acyl phosphate phosphohydrolase (MNXR6741_i), EC 3.6.1.7
   H(+) + fatty acid anion + phosphate ⇌ acyl monophosphate + H2O  (intracellular)
   Genes: MetaCyc_GHPK_1434_MONOMER or MetaCyc_GHPK_1771_MONOMER

60. MNXR37201_i, EC 2.3.1.-
   holo-[acyl-carrier protein] + Kdo2-lipid A(6-) ⇌ (KDO)2-(lauroyl)-lipid IVA + a myristoyl-[acp]  (intracellular)
   Genes: MetaCyc_GHPK_2264_MONOMER

61. MNXR23953_i, EC 1.3.1.9
   H(+) + NADH(2-) + a trans tetradec-2-enoyl-[acp] ⇌ a myristoyl-[acp] + NAD(+)  (intracellular)

62. MNXR63797_i, EC 2.3.1.41
   H(+) + a myristoyl-[acp] + malonyl-CoA ⇌ CoA + CO(2) + a 3-oxo-palmitoyl-[acp]  (intracellular)
   Genes: MetaCyc_GHPK_1080_MONOMER or MetaCyc_GHPK_1086_MONOMER or MetaCyc_GHPK_1564_MONOMER

63. MNXR23882_i, EC 1.1.1.100
   H(+) + NADPH + a 3-oxo-palmitoyl-[acp] ⇌ an (R)-3-hydroxypalmitoyl-[acp] + NADP(+)  (intracellular)

64. MNXR20008_i, EC 4.2.1.59
   H2O + a trans hexadecenoyl-[acp] ⇌ an (R)-3-hydroxypalmitoyl-[acp]  (intracellular)
   Genes: MetaCyc_GHPK_2275_MONOMER

65. MNXR64031_i, EC 1.1.1.100
   H(+) + a cis,cis-delta13,25-3-oxo-C44:2-[acp] + NADPH ⇌ a cis,cis-delta13,25-3-hydroxyC44:2-[acp] + NADP(+)  (intracellular)
   Genes: MetaCyc_GHPK_1083_MONOMER

66. MNXR5632_i, EC 1.1.1.-, 1.1.1.42
   H(+) + oxalatosuccinate(3-) + NADPH ⇌ D-threo-isocitrate(3-) + NADP(+)  (intracellular)

67. MNXR444_i, EC 4.2.1.3
   H2O + cis-aconitate(3-) ⇌ D-threo-isocitrate(3-)  (intracellular)
   Genes: MetaCyc_GHPK_2133_MONOMER

68. RXN-14047
   citrate ⇌ D-threo-isocitrate(3-)  (intracellular)
   Genes: MetaCyc_GHPK_2133_MONOMER

69. MNXR3068_i, EC 1.1.1.286, 1.1.1.41
   D-threo-isocitrate(3-) + NAD(+) ⇌ NADH(2-) + CO(2) + 2-oxoglutarate  (intracellular)
   Genes: MetaCyc_GHPK_2137_MONOMER

70. MNXR583_i, EC 1.1.1.-
   H(+) + NADH(2-) + 2-oxoglutarate ⇌ (R)-2-hydroxyglutarate + NAD(+)  (intracellular)

71. MNXR58194_i, EC 2.8.3.12
   3 H(+) + acetate + 2-Hydroxyglutaryl-CoA ⇌ 4 H(+) + acetyl-CoA(4-) + (R)-2-hydroxyglutarate  (intracellular)

72. Tetrahydrosarcinapterin + Acetyl-CoA <=> 5-Methyl-H4SPT + CoA + CO (R10219_i), EC 2.3.1.-
   5,6,7,8-tetrahydrosarcinapterin + acetyl-CoA(4-) ⇌ 5-methyltetrahydrosarcinapterin(4-) + CoA + carbon monoxide(1+)  (intracellular)
   Genes: Acear_0457 or Acear_0459 or Acear_0983 or Acear_0984 or Acear_1300 or Acear_1303 or Acear_1826

73. MNXR62710_i, EC 2.1.1.245
   5,6,7,8-tetrahydrosarcinapterin + a [methyl-Co(III) corrinoid Fe-S protein] ⇌ 5-methyltetrahydrosarcinapterin(4-) + a [Co(I) corrinoid Fe-S protein]  (intracellular)
   Genes: MetaCyc_GHPK_1368_MONOMER or MetaCyc_GHPK_1371_MONOMER

74. MNXR61897_i, EC 2.1.1.-
   2 H(+) + CoA + CO(2) + 2 reduced ferredoxin + 5-methyltetrahydrosarcinapterin(4-) ⇌ 5,6,7,8-tetrahydrosarcinapterin + 2 oxidized ferredoxin + H2O + acetyl-CoA(4-)  (intracellular)
   Genes: MetaCyc_GHPK_1368_MONOMER or MetaCyc_GHPK_1371_MONOMER

75. MNXR20687_i
   acetoacetate + L-3-aminobutanoyl-CoA(3-) ⇌ acetyl-CoA(4-) + (5S)-5-amino-3-oxohexanoic acid zwitterion  (intracellular)

76. MNXR24111_i, EC 2.3.1.12
   CoA + a [pyruvate dehydrogenase E2 protein] N6-S-acetyldihydrolipoyl-L-lysine ⇌ a [pyruvate dehydrogenase E2 protein] N6-dihydrolipoyl-L-lysine + acetyl-CoA(4-)  (intracellular)

77. MNXR24110_i, EC 1.8.1.4
   H(+) + NADH(2-) + a [pyruvate dehydrogenase E2 protein] N6-lipoyl-L-lysine ⇌ a [pyruvate dehydrogenase E2 protein] N6-dihydrolipoyl-L-lysine + NAD(+)  (intracellular)
   Genes: MetaCyc_GHPK_687_MONOMER

78. MNXR62429_i, EC 1.1.1.35
   H(+) + NADH(2-) + acetoacetyl-CoA ⇌ (S)-3-hydroxybutanoyl-CoA(4-) + NAD(+)  (intracellular)

79. fluoroacetaldehyde:NAD+ oxidoreductase (MNXR8037_i), EC 1.2.1.69
   H2O + fluoroacetaldehyde + NAD(+) ⇌ 2 H(+) + NADH(2-) + fluoroacetate  (intracellular)

80. MNXR22348_i
   NADH(2-) + H2O ⇌ (6S)-6beta-hydroxy-1,4,5,6-tetrahydronicotinamide adenine dinucleotide  (intracellular)

81. MNXR23954_i, EC 1.3.1.9
   H(+) + NADH(2-) + a trans hexadecenoyl-[acp] ⇌ a palmitoyl-[acp] + NAD(+)  (intracellular)

82. MNXR37887_i, EC 3.1.2.14
   H2O + a palmitoyl-[acp] ⇌ H(+) + palmitate + holo-[acyl-carrier protein]  (intracellular)

83. MNXR37888_i, EC 3.1.2.14
   H2O + a palmitoleoyl-[acp] ⇌ H(+) + holo-[acyl-carrier protein] + palmitoleate  (intracellular)

84. MNXR62017_i, EC 2.3.1.39
   H(+) + holo-[acyl-carrier protein] + malonyl-CoA ⇌ CoA + a malonyl-[acp]  (intracellular)
   Genes: MetaCyc_GHPK_1082_MONOMER

85. MNXR36778_i, EC 2.3.1.179
   a 3-oxo-cis-vaccenoyl-[acp] + CO(2) + holo-[acyl-carrier protein] ⇌ a palmitoleoyl-[acp] + a malonyl-[acp]  (intracellular)

86. MNXR20971_i, EC 1.3.1.10
   H(+) + a trans-Δ3-cis-Δ9-hexadecenoyl-[acp] + NADPH ⇌ NADP(+) + a palmitoleoyl-[acp]  (intracellular)

87. MNXR64012_i, EC 1.1.1.100
   H(+) + a cis-delta19-3-oxo-C38:1-[acp] + NADPH ⇌ a cis-delta19-3-hydroxyC38:1-[acp] + NADP(+)  (intracellular)

88. MNXR64043_i, EC 1.1.1.100
   H(+) + a cis-delta21-3-oxo-C40:1-[acp] + NADPH ⇌ a cis-delta21-3-hydroxyC40:1-[acp] + NADP(+)  (intracellular)

89. MNXR64021_i, EC 1.1.1.100
   H(+) + a cis-delta11-3-oxo-C30:1-[acp] + NADPH ⇌ a cis-delta11-3-hydroxyC30:1-[acp] + NADP(+)  (intracellular)

90. MNXR64035_i, EC 1.1.1.100
   H(+) + a cis-delta9-3-oxo-C28:1-[acp] + NADPH ⇌ a cis-delta9-3-hydroxyC28:1-[acp] + NADP(+)  (intracellular)

91. MNXR64079_i, EC 1.1.1.100
   H(+) + a cis,cis-delta17,29-3-oxo-C48:2-[acp] + NADPH ⇌ a cis,cis-delta17,29-3-hydroxyC48:2-[acp] + NADP(+)  (intracellular)
   Genes: MetaCyc_GHPK_1083_MONOMER

92. MNXR21506_i, EC 1.1.1.100
   H(+) + a 3-oxo-glutaryl-[acp] methyl ester + NADPH ⇌ a 3R-hydroxyglutaryl-[acp] methyl ester + NADP(+)  (intracellular)

93. MNXR21507_i, EC 4.2.1.59
   a 3R-hydroxyglutaryl-[acp] methyl ester ⇌ an enoylglutaryl-[acp] methyl ester + H2O  (intracellular)
   Genes: MetaCyc_GHPK_2275_MONOMER

94. MNXR23888_i, EC 1.1.1.100
   H(+) + a 3-oxo-petroslinoyl-[acp] + NADPH ⇌ a (R)-3-hydroxypetroselinoyl-[acp] + NADP(+)  (intracellular)

95. MNXR23889_i, EC 4.2.1.-
   a petrosel-2-enoyl-[acp] + H2O ⇌ a (R)-3-hydroxypetroselinoyl-[acp]  (intracellular)

96. MNXR64039_i, EC 1.1.1.100
   H(+) + a cis-delta13-3-oxo-C32:1-[acp] + NADPH ⇌ a cis-delta13-3-hydroxyC32:1-[acp] + NADP(+)  (intracellular)

97. MNXR64051_i, EC 1.1.1.100
   H(+) + a cis-delta15-3-oxo-C34:1-[acp] + NADPH ⇌ a cis-delta15-3-hydroxyC34:1-[acp] + NADP(+)  (intracellular)

98. MNXR64059_i, EC 1.1.1.100
   H(+) + a cis,cis-delta19,37-3-oxo-C56:2-[acp] + NADPH ⇌ a cis,cis-delta19,37-3-hydroxy-C56:2-[acp] + NADP(+)  (intracellular)
   Genes: MetaCyc_GHPK_1083_MONOMER

99. MNXR64065_i, EC 1.1.1.100
   H(+) + a cis,cis-delta15,27-3-oxo-C46:2-[acp] + NADPH ⇌ a cis,cis-delta15,27-3-hydroxyC46:2-[acp] + NADP(+)  (intracellular)
   Genes: MetaCyc_GHPK_1083_MONOMER

100. MNXR64073_i, EC 1.1.1.100
   H(+) + a cis,cis-delta9,27-3-oxo-C46:2-[acp] + NADPH ⇌ a cis,cis-delta9,27-3-hydroxyC46:2-[acp] + NADP(+)  (intracellular)
   Genes: MetaCyc_GHPK_1083_MONOMER

101. MNXR64052_i, EC 1.1.1.100
   H(+) + a cis-delta7-3-oxo-C26:1-[acp] + NADPH ⇌ a cis-delta7-3-hydroxyC26:1-[acp] + NADP(+)  (intracellular)

102. MNXR23878_i, EC 1.1.1.100
   H(+) + NADPH + a 3-oxo-myristoyl-[acp] ⇌ NADP(+) + an (3R)-3-hydroxymyristoyl-[acp]  (intracellular)

103. MNXR23879_i, EC 4.2.1.59
   H2O + a trans tetradec-2-enoyl-[acp] ⇌ an (3R)-3-hydroxymyristoyl-[acp]  (intracellular)
   Genes: MetaCyc_GHPK_2275_MONOMER

104. MNXR38095_i, EC 2.3.1.129
   UDP-N-acetyl-alpha-D-glucosamine(2-) + an (3R)-3-hydroxymyristoyl-[acp] ⇌ UDP-3-O-[(3R)-3-hydroxytetradecanoyl]-N-acetyl-alpha-D-glucosamine + holo-[acyl-carrier protein]  (intracellular)
   Genes: MetaCyc_GHPK_2274_MONOMER

105. MNXR37890_i, EC 3.1.2.14
   H(+) + cis-vaccenate + holo-[acyl-carrier protein] ⇌ a cis-vaccenoyl-[acp] + H2O  (intracellular)

106. MNXR23894_i
   H(+) + a cis-vaccen-2-enoyl-[acp] + NADPH ⇌ a cis-vaccenoyl-[acp] + NADP(+)  (intracellular)

107. MNXR24130_i, EC 1.1.1.100
   H(+) + a 3-oxo-cis-Δ5-dodecenoyl-[acp] + NADPH ⇌ a 3R-hydroxy cis Δ5-dodecenoyl-[acp] + NADP(+)  (intracellular)
   Genes: MetaCyc_GHPK_1083_MONOMER

108. MNXR24131_i, EC 4.2.1.59
   a trans-Δ3-cis-Δ5-dodecenoyl-[acp] + H2O ⇌ a 3R-hydroxy cis Δ5-dodecenoyl-[acp]  (intracellular)
   Genes: MetaCyc_GHPK_2275_MONOMER

109. MNXR64011_i, EC 1.1.1.100
   H(+) + a cis,cis-delta13,31-3-oxo-C50:2-[acp] + NADPH ⇌ a cis,cis-delta13,31-3-hydroxy C50:2-[acp] + NADP(+)  (intracellular)
   Genes: MetaCyc_GHPK_1083_MONOMER

110. MNXR24442_i, EC 1.1.1.100
   NADPH + a 3-oxo-behenoyl-[acp] ⇌ NADP(+) + a (R)-3-hydroxybehenoyl-[acp]  (intracellular)
   Genes: MetaCyc_GHPK_1083_MONOMER

111. MNXR24505_i, EC 4.2.1.-
   H2O + a trans-docos-2-enoyl-[acp] ⇌ a (R)-3-hydroxybehenoyl-[acp]  (intracellular)

112. MNXR23868_i, EC 1.1.1.100
   H(+) + NADPH + a 3-oxo-octanoyl-[acp] ⇌ a (R)-3-hydroxyoctanoyl-[acp] + NADP(+)  (intracellular)

113. MNXR20007_i, EC 4.2.1.59
   H2O + a trans oct-2-enoyl-[acp] ⇌ a (R)-3-hydroxyoctanoyl-[acp]  (intracellular)
   Genes: MetaCyc_GHPK_2275_MONOMER

114. MNXR64037_i, EC 1.1.1.100
   H(+) + a cis,cis-delta9,21-3-oxo-C40:2-[acp] + NADPH ⇌ a cis,cis-delta9,21-3-hydroxyC40:2-[acp] + NADP(+)  (intracellular)
   Genes: MetaCyc_GHPK_1083_MONOMER

115. MNXR32099_i, EC 1.3.1.54
   H(+) + NADPH + precorrin-6A ⇌ NADP(+) + precorrin-6B  (intracellular)
   Genes: MetaCyc_GHPK_905_MONOMER

116. MNXR23871_i, EC 1.1.1.100
   H(+) + NADPH + a 3-oxo-decanoyl-[acp] ⇌ NADP(+) + an (R)-3-hydroxydecanoyl-[acp]  (intracellular)

117. MNXR20342_i, EC 4.2.1.59
   H2O + a trans-Δ2-decenoyl-[acp] ⇌ an (R)-3-hydroxydecanoyl-[acp]  (intracellular)
   Genes: MetaCyc_GHPK_2275_MONOMER

118. MNXR64025_i, EC 1.1.1.100
   H(+) + a cis,cis-delta17,35-3-oxo-C54:2-[acp] + NADPH ⇌ a cis,cis-delta17,35-3-hydroxyC54:2-[acp] + NADP(+)  (intracellular)
   Genes: MetaCyc_GHPK_1083_MONOMER

119. MNXR64058_i, EC 1.1.1.100
   H(+) + a cis,cis-delta5,17-3-oxo-C36:2-[acp] + NADPH ⇌ a cis,cis-delta5,17-3-hydroxyC36:2[acp] + NADP(+)  (intracellular)
   Genes: MetaCyc_GHPK_1083_MONOMER

120. MNXR23874_i, EC 1.1.1.100
   H(+) + NADPH + a 3-oxo-dodecanoyl-[acp] ⇌ a (R)-3-hydroxydodecanoyl-[acp] + NADP(+)  (intracellular)

121. MNXR23875_i, EC 4.2.1.59
   H2O + a trans dodec-2-enoyl-[acp] ⇌ a (R)-3-hydroxydodecanoyl-[acp]  (intracellular)
   Genes: MetaCyc_GHPK_2275_MONOMER

122. MNXR64075_i, EC 1.1.1.100
   H(+) + a cis,cis-delta11,23-3-oxo-C42:2-[acp] + NADPH ⇌ a cis,cis-delta11,23-3-hydroxyC42:2-[acp] + NADP(+)  (intracellular)
   Genes: MetaCyc_GHPK_1083_MONOMER

123. MNXR20967_i, EC 1.3.1.10
   H(+) + a trans-Δ3-cis-Δ7-tetradecenoyl-[acp] + NADPH ⇌ a cis-Δ7-tetradecenoyl-[acp] + NADP(+)  (intracellular)

124. MNXR37316_i, EC 2.3.1.41
   a 3-oxo-cis-Δ9-hexadecenoyl-[acp] + CO(2) + holo-[acyl-carrier protein] ⇌ a cis-Δ7-tetradecenoyl-[acp] + a malonyl-[acp]  (intracellular)
   Genes: MetaCyc_GHPK_1080_MONOMER or MetaCyc_GHPK_1086_MONOMER or MetaCyc_GHPK_1564_MONOMER

125. MNXR62388_i, EC 2.3.1.180
   a 3-oxo-glutaryl-[acp] methyl ester + CoA + CO(2) ⇌ a malonyl-[acp] + malonyl-CoA methyl ester  (intracellular)

126. MNXR37931_i
   a cis-Δ3-decenoyl-[acp] + a malonyl-[acp] ⇌ a 3-oxo-cis-Δ5-dodecenoyl-[acp] + CO(2) + holo-[acyl-carrier protein]  (intracellular)

127. MNXR37479_i
   intracellular S0 + holo-[acyl-carrier protein] ⇌ a perthiol + intracellular S0  (intracellular)

128. MNXR37480_i
   a DsrEFH complex + a perthiol ⇌ [DsrEFH complex] persulfide + holo-[acyl-carrier protein]  (intracellular)

129. MNXR21810_i
   a DsrEFH complex + [DsrC] persulfide ⇌ [DsrEFH complex] persulfide + a DsrC sulfur carrier protein  (intracellular)

130. MNXR21792_i
   a DsrC protein with an intramolecular disulfide bond ⇌ a DsrC sulfur carrier protein  (intracellular)

131. MNXR21790_i, EC 1.8.99.1
   3 H2O + [DsrC] persulfide ⇌ HSO(3)(-) + a DsrC sulfur carrier protein  (intracellular)
   Genes: MetaCyc_GHPK_1762_MONOMER or MetaCyc_GHPK_1763_MONOMER or MetaCyc_GHPK_1764_MONOMER

132. MNXR23192_i
   H(+) + HSO(3)(-) ⇌ HSO(3)(-)  (intracellular)

133. MNXR21811_i, EC 1.8.99.1
   3 H2O + [DsrC] persulfide ⇌ HSO(3)(-) + a DsrC protein with an intramolecular disulfide bond  (intracellular)
   Genes: MetaCyc_GHPK_1762_MONOMER or MetaCyc_GHPK_1763_MONOMER or MetaCyc_GHPK_1764_MONOMER

134. MNXR37478_i
   a DsrC protein with an intramolecular disulfide bond + hydrogen sulfide ⇌ [DsrC] persulfide  (intracellular)

135. acyl-ACP:1-acyl-sn-glycerol-3-phosphate 2-O-acyltransferase (MNXR61131_i), EC 2.3.1.51
   a 1,2-diacylglycerol-3-phosphate + holo-[acyl-carrier protein] ⇌ 1-acyl-sn-glycerol 3-phosphate + acyl-[acyl-carrier protein]  (intracellular)
   Genes: MetaCyc_GHPK_1100_MONOMER

136. MNXR61508_i, EC 2.3.1.41
   CO(2) + a 3-oxoacyl-[acp] + holo-[acyl-carrier protein] ⇌ a malonyl-[acp] + acyl-[acyl-carrier protein]  (intracellular)
   Genes: MetaCyc_GHPK_1080_MONOMER or MetaCyc_GHPK_1086_MONOMER or MetaCyc_GHPK_1564_MONOMER

137. MNXR37884_i, EC 2.3.1.41
   CO(2) + a 3-oxo-myristoyl-[acp] + holo-[acyl-carrier protein] ⇌ a dodecanoyl-[acp] + a malonyl-[acp]  (intracellular)
   Genes: MetaCyc_GHPK_1080_MONOMER or MetaCyc_GHPK_1086_MONOMER or MetaCyc_GHPK_1564_MONOMER

138. MNXR37881_i, EC 2.3.1.41
   CO(2) + a 3-oxo-octanoyl-[acp] + holo-[acyl-carrier protein] ⇌ a malonyl-[acp] + a hexanoyl-[acp]  (intracellular)
   Genes: MetaCyc_GHPK_1080_MONOMER or MetaCyc_GHPK_1086_MONOMER or MetaCyc_GHPK_1564_MONOMER

139. MNXR24531_i, EC 2.3.1.41
   CoA + CO(2) + a 3-oxo-behenoyl-[acp] ⇌ icosanoyl-CoA(4-) + a malonyl-[acp]  (intracellular)
   Genes: MetaCyc_GHPK_1080_MONOMER or MetaCyc_GHPK_1086_MONOMER or MetaCyc_GHPK_1564_MONOMER

140. MNXR37882_i, EC 2.3.1.41
   CO(2) + a 3-oxo-decanoyl-[acp] + holo-[acyl-carrier protein] ⇌ an octanoyl-[acp] + a malonyl-[acp]  (intracellular)
   Genes: MetaCyc_GHPK_1080_MONOMER or MetaCyc_GHPK_1086_MONOMER or MetaCyc_GHPK_1564_MONOMER

141. MNXR23950_i, EC 1.3.1.9
   H(+) + NADH(2-) + a trans oct-2-enoyl-[acp] ⇌ an octanoyl-[acp] + NAD(+)  (intracellular)

142. MNXR63794_i, EC 2.3.1.41
   H(+) + an octanoyl-[acp] + malonyl-CoA ⇌ CoA + CO(2) + a 3-oxo-decanoyl-[acp]  (intracellular)
   Genes: MetaCyc_GHPK_1080_MONOMER or MetaCyc_GHPK_1086_MONOMER or MetaCyc_GHPK_1564_MONOMER

143. RXN-13824
   precorrin-6B + S-adenosyl-L-methionine ⇌ precorrin-7: C44H52N4O14 + S-adenosyl-L-homocysteine + CO(2) + 3 H(+)  (intracellular)
   Genes: MetaCyc_GHPK_899_MONOMER or MetaCyc_GHPK_900_MONOMER

144. MNXR710_i, EC 2.1.1.163
   H(+) + S-adenosyl-L-homocysteine + menaquinol-8 ⇌ S-adenosyl-L-methionine + 2-demethylmenaquinol-8  (intracellular)
   Genes: MetaCyc_GHPK_585_MONOMER

145. R02961 (MNXR19359_i), EC 2.1.1.72
   H(+) + DNA-6-Methyl-Amino-Purines + S-adenosyl-L-homocysteine ⇌ DNA-Adenines + S-adenosyl-L-methionine  (intracellular)
   Genes: MetaCyc_GHPK_2317_MONOMER

146. MNXR1632_i, EC 2.1.1.64
   H(+) + S-adenosyl-L-homocysteine + ubiquinol-8 ⇌ S-adenosyl-L-methionine + 3-demethylubiquinol-8  (intracellular)

147. RXN-13826
   precorrin-7: C44H52N4O14 + S-adenosyl-L-methionine ⇌ precorrin-8X(7-) + S-adenosyl-L-homocysteine + 2 H(+)  (intracellular)
   Genes: MetaCyc_GHPK_899_MONOMER or MetaCyc_GHPK_900_MONOMER

148. MNXR57540_i, EC 2.1.1.228
   H(+) + S-adenosyl-L-homocysteine + N1-methylguanine37 in tRNA ⇌ guanine37 in tRNA + S-adenosyl-L-methionine  (intracellular)
   Genes: MetaCyc_GHPK_1747_MONOMER

149. S-adenosyl-L-methionine:fluoride adenosyltransferase (MNXR8095_i), EC 2.5.1.63
   5'-deoxy-5'-fluoroadenosine + L-methionine zwitterion ⇌ S-adenosyl-L-methionine + fluoride  (intracellular)

150. MNXR49040_i, EC 2.8.1.6
   H(+) + biotin + 2 5'-deoxyadenosine + 2 L-methionine zwitterion + an unsulfurated sulfur acceptor ⇌ dethiobiotin(1-) + 2 S-adenosyl-L-methionine + S-sulfanyl-[acceptor]  (intracellular)
   Genes: MetaCyc_GHPK_386_MONOMER or MetaCyc_GHPK_1987_MONOMER